SRR9222419.asm1 (Gibbons-Lab/2021_microbiome_course_data): Pyrimidine catabolism
Organism: an organism or community that the file does not name
4 reactions and 5 genes.
The model file names no subsystems; reactions are grouped by the subsystem or pathway that their identifiers have in BiGG, VMH, KEGG or MetaCyc, so a group may be only a fragment of its pathway.

1. Dihydropyrimidinase (5,6-dihydrouracil) (DHPM1), EC 3.5.2.2
   5,6-dihydrouracil + H2O -> N-Carbamoyl-beta-alanine + H+  (cytosol)
   Genes: k141_386_66 or k141_439_4

2. Dihydropyrimidinase (dihydrothymine) (DHPM2), EC 3.5.2.2
   5,6-Dihydrothymine + H2O -> 3-Ureidoisobutyrate + H+  (cytosol)
   Genes: k141_386_66

3. Dihydrouracil dehydrogenase (NADP) (DURAD), EC 1.3.1.2
   5,6-dihydrouracil + NADP+ <-> H+ + NADPH + Uracil  (cytosol)
   Genes: k141_386_62 or k141_56_66 or (k141_140_35 and k141_56_66)

4. Dihydrothymin dehydrogenase (NADP) (DURAD2), EC 1.3.1.2
   5,6-Dihydrothymine + NADP+ <-> H+ + NADPH + Thymine  (cytosol)
   Genes: k141_386_62 or k141_56_66 or (k141_140_35 and k141_56_66)

Genes: k141_386_66, k141_439_4, k141_386_62, k141_56_66, k141_140_35